Cardiolipin Biosynthesis CL(14:0/14:1(9Z)/18:1(9Z)/26:0) (PW008637)

Organism: Saccharomyces cerevisiae S288C
Source: YMDB

Proteins:
Probable 1-acyl-sn-glycerol-3-phosphate acyltransferase (SLC1, YDL052C, P33333); Glycerol-3-phosphate O-acyltransferase 1 (GPT1, YBL011W, P32784); Glycerol-3-phosphate O-acyltransferase 2 (GPT2, YKR067W, P36148); Lysophospholipid acyltransferase (ALE1, YOR175C, Q08548); CDP-diacylglycerol--glycerol-3-phosphate 3-phosphatidyltransferase (PGS1, YCL004W, P25578); Phosphatidate cytidylyltransferase (CDS1, YBR029C, P38221); Cardiolipin synthase (CRD1, YDL142C, Q07560); Lipase 5 (TGL5, YOR081C, Q12043); Lipase 4 (TGL4, YKR089C, P36165); Phosphatidylglycerophosphatase GEP4, mitochondrial (GEP4, YHR100C, P38812); Taz1p (N1NWI7); Cld1p (N1P9W4); Mitochondrial distribution and morphology protein 35 (MDM35, YKL053C-A, O60200); Mitochondrial distribution and morphology protein 10 (MDM10, YAL010C, P18409); Maintenance of mitochondrial morphology protein 1 (MMM1, YLL006W, P41800); Mitochondrial distribution and morphology protein 34 (MDM34, YGL219C, P53083); Phosphatidate cytidylyltransferase, mitochondrial (TAM41, YGR046W, P53230); Protein UPS1, mitochondrial (UPS1, YLR193C, Q05776); Lysophosphatidic acid:oleoyl-CoA acyltransferase 1 (LOA1, YPR139C, Q06508); Mitochondrial distribution and morphology protein 12 (MDM12, YOL009C, Q92328)

Metabolites:
Coenzyme A; Glycerol 3-phosphate; Pyrophosphate; LPA(16:0/0:0); Cytidine triphosphate; Palmityl-CoA; Dihydroxyacetone phosphate; Cytidine monophosphate; NADPH; NADP; hexadec-2-enoyl-CoA; palmitoyl-CoA; hydron; water; phosphate; PA(16:0/16:1(9Z)); CL(14:0/14:1(9Z)/18:1(9Z)/26:0); 1-MLCL(0:0/14:0/14:1(9Z)/18:1(9Z)); 2-MLCL(14:0/14:1(9Z)/18:1(9Z)/0:0); CDP-DG(14:0/14:1(9Z)); CDP-DG(18:1(9Z)/26:0); PA(14:0/14:1(9Z)); PGP(16:0/16:0); PG(16:0/16:0); Glycerone phosphate

Reactions of these enzymes among the pathway's metabolites:
1. PA(14:0/14:1(9Z)) + Hydrogen Ion + Cytidine triphosphate => Pyrophosphate + CDP-DG(14:0/14:1(9Z)); enzyme: Phosphatidate cytidylyltransferase (CDS1), Phosphatidate cytidylyltransferase, mitochondrial (TAM41)
2. CDP-DG(14:0/14:1(9Z)) + Glycerol 3-phosphate => PGP(16:0/16:0) + Hydrogen Ion + Cytidine monophosphate; enzyme: CDP-diacylglycerol--glycerol-3-phosphate 3-phosphatidyltransferase (PGS1)
3. PGP(16:0/16:0) + water => phosphate + PG(16:0/16:0); enzyme: Phosphatidylglycerophosphatase GEP4, mitochondrial (GEP4)
4. PG(16:0/16:0) + CDP-DG(18:1(9Z)/26:0) => Cytidine monophosphate + Hydrogen Ion + CL(14:0/14:1(9Z)/18:1(9Z)/26:0); enzyme: Cardiolipin synthase (CRD1)
5. CL(14:0/14:1(9Z)/18:1(9Z)/26:0) => 1-MLCL(0:0/14:0/14:1(9Z)/18:1(9Z)); enzyme: Cld1p (N1P9W4)
6. 2-MLCL(14:0/14:1(9Z)/18:1(9Z)/0:0) => CL(14:0/14:1(9Z)/18:1(9Z)/26:0); enzyme: Taz1p (N1NWI7)